Porphyrin and chlorophyll metabolism in an organism or community that the file does not name
Subsystem of SRR22360844_bin.10 (ParkinsonLab/Chicken_microbiome), a genome-scale metabolic model of an organism or community that the file does not name. It holds 13 reactions.
The model file names no subsystems; reactions are grouped by the subsystem or pathway that their identifiers have in BiGG, VMH, KEGG or MetaCyc, so a group may be only a fragment of its pathway.

reaction | equation | compartment | EC | gene rule | PMID
rxn00029_c0: 5-aminolevulinate hydro-lyase (adding 5-aminolevulinate and cyclizing; porphobilinogen-forming) | 2 5-Aminolevulinate → 2 H2O + H+ + Porphobilinogen | cytosol | 4.2.1.24 | - | -
rxn00060_c0: porphobilinogen:(4-[2-carboxyethyl]-3-[carboxymethyl]pyrrol-2-yl)methyltransferase (hydrolysing) | H2O + 4 Porphobilinogen → 4 NH3 + Hydroxymethylbilane | cytosol | 2.5.1.61, 4.3.1.8 | - | -
rxn02264_c0: Hydroxymethylbilane hydro-lyase(cyclizing) | Hydroxymethylbilane ⇌ H2O + UroporphyrinogenIII | cytosol | 4.2.1.75 | - | -
rxn02287_c0: S-Adenosyl-L-methionine:uroporphyrin-III C-methyltransferase | 2 S-Adenosyl-L-methionine + UroporphyrinogenIII ⇌ H+ + 2 S-Adenosyl-homocysteine + Precorrin 2 | cytosol | 2.1.1.107 | - | -
rxn02288_c0: Uroporphyrinogen-III carboxy-lyase | 4 H+ + UroporphyrinogenIII → 4 CO2 + CoproporphyrinogenIII | cytosol | 4.1.1.37 | - | -
rxn04704_c0: coproporphyrinogen-III:S-adenosyl-L-methionine oxidoreductase(decarboxylating) | 2 S-Adenosyl-L-methionine + CoproporphyrinogenIII → 2 CO2 + 2 L-Methionine + ProtoporphyrinogenIX + 2 5'-Deoxyadenosine | cytosol | 1.3.98.3, 1.3.99.22 | - | -
rxn00224_c0: protoheme ferro-lyase (protoporphyrin-forming) | Fe2+ + Protoporphyrin ⇌ 2 H+ + Heme | cytosol | 4.99.1.1 | - | -
rxn02897_c0: Nicotinate-nucleotide:dimethylbenzimidazole phospho-D-ribosyltransferase | Nicotinate ribonucleotide + Dimethylbenzimidazole ⇌ H+ + Niacin + alpha-Ribazole 5'-phosphate | cytosol | 2.4.2.21 | - | -
rxn03150_c0: alpha-ribazole 5-phosphate phosphatase | H2O + alpha-Ribazole 5'-phosphate → Phosphate + alpha-Ribazole | cytosol | 3.1.3.73 | - | -
rxn03538_c0: Adenosylcobalamin 5'-phosphate synthase | alpha-Ribazole + Adenosylcobinamide-GDP ⇌ H+ + GMP + Calomide | cytosol | 2.7.8.26 | - | -
rxn05029_c0: ATP:cobinamide Cobeta-adenosyltransferase | ATP + Cobinamide ⇌ Triphosphate + Adenosyl cobinamide | cytosol | 2.5.1.17 | - | -
rxn04413_c0: rxn04413 | GTP + Adenosyl cobinamide → H+ + GDP + Adenosyl cobinamide phosphate | cytosol | 2.7.1.156 | - | -
rxn03537_c0: Adenosyl cobinamide phosphate guanyltransferase | GTP + Adenosyl cobinamide phosphate ⇌ PPi + Adenosylcobinamide-GDP | cytosol | 2.7.7.62 | - | -